One subsystem of 160.25 (emmamglass/PATHGENN), a genome-scale metabolic model of Treponema pallidum: 3 reactions and 3 genes.
The model file names no subsystems; reactions are grouped by the subsystem or pathway that their identifiers have in BiGG, VMH, KEGG or MetaCyc, so a group may be only a fragment of its pathway.
Identifiers like tpa:TP_0505 are KEGG genes, often of other species, which seem to stand in for this genome's matching genes.

- FRUCTOSE + ATP <-> 6-O-phosphonato-beta-D-fructofuranose + ADP + H+ in the cytosol. Hexokinase (EC 2.7.1.1, 2.7.1.4), encoded by tpa:TP_0505.
- Amylose + Glucose-1-phosphate <-> Starch + Phosphate in the cytosol. 1,4-alpha-D-Glucan:orthophosphate alpha-D-glucosyltransferase (EC 2.4.1.1), encoded by tbe:Trebr_1377.
- TRHL + H2O <-> 2 D-Glucose in the cytosol. Alpha,Alpha-Trehalase (Vacuolar) (EC 3.2.1.28), encoded by kmi:VW41_12890.

Genes: tpa:TP_0505, tbe:Trebr_1377, kmi:VW41_12890

Subsystem: Starch and sucrose metabolism